One subsystem of KBase model GCF_000737325.1, a genome-scale metabolic model of Sandaracinus amylolyticus: 9 reactions and 9 genes.
The model file names no subsystems; reactions are grouped by the subsystem or pathway that their identifiers have in BiGG, VMH, KEGG or MetaCyc, so a group may be only a fragment of its pathway.

1. acetyl-CoA:3-methyl-2-oxobutanoate C-acetyltransferase (thioester-hydrolysing, carboxymethyl-forming), EC 2.3.3.13, 4.1.3.12
   H2O + Acetyl-CoA + 3-Methyl-2-oxobutanoate -> CoA + H+ + 2-Isopropylmalate  (cytosol)
   Genes: DB32_RS25500

2. 2-Isopropylmalate hydro-lyase, EC 4.2.1.33
   2-Isopropylmalate <-> H2O + 2-Isopropylmaleate  (cytosol)
   Genes: DB32_RS25490 or (DB32_RS25495 and DB32_RS24240) or (DB32_RS25495 and DB32_RS24240 and DB32_RS25490)

3. 3-Isopropylmalate hydro-lyase, EC 4.2.1.33
   3-Isopropylmalate <-> H2O + 2-Isopropylmaleate  (cytosol)
   Genes: DB32_RS25490 or (DB32_RS25495 and DB32_RS24240) or (DB32_RS25490 and DB32_RS25495 and DB32_RS24240)

4. (S)-2-Aceto-2-hydroxybutanoate:NADP+ oxidoreductase (isomerizing), EC 1.1.1.86, 5.4.99.3
   2-Aceto-2-hydroxybutanoate <-> (R)-3-Hydroxy-3-methyl-2-oxopentanoate  (cytosol)
   Genes: DB32_RS25505

5. (R)-2,3-Dihydroxy-3-methylpentanoate:NADP+ oxidoreductase (isomerizing), EC 1.1.1.86
   NADP + 2,3-Dihydroxy-3-methylvalerate <-> NADPH + H+ + (R)-3-Hydroxy-3-methyl-2-oxopentanoate  (cytosol)
   Genes: DB32_RS25505

6. 3-Isopropylmalate:NAD+ oxidoreductase, EC 1.1.1.85
   NAD + 3-Isopropylmalate <-> NADH + H+ + 2-isopropyl-3-oxosuccinate  (cytosol)
   Genes: DB32_RS08355 and DB32_RS25480

7. L-Isoleucine:NAD+ oxidoreductase(deaminating), EC 1.4.1.9
   H2O + NAD + L-Isoleucine <-> NADH + NH3 + H+ + 3MOP  (cytosol)
   Genes: DB32_RS40745

8. (R)-2,3-Dihydroxy-3-methylpentanoate hydro-lyase, EC 4.2.1.9
   2,3-Dihydroxy-3-methylvalerate -> H2O + 3MOP  (cytosol)
   Genes: DB32_RS25520

9. (R)-2,3-Dihydroxy-3-methylbutanoate:NADP+ oxidoreductase (isomerizing), EC 1.1.1.86
   NADP + 2,3-Dihydroxy-isovalerate <-> NADPH + H+ + 2-Oxo-3-hydroxyisovalerate  (cytosol)
   Genes: DB32_RS25505

Subsystem: Valine, leucine and isoleucine biosynthesis